1-Acyl-sn-glycero-3-phosphoethanolamine (N-C18:0) metabolism (SMP0677340)

Organism: Pseudomonas aeruginosa (strain LESB58)
Category: Metabolite Pathway / Metabolic
Propagated by homology from SMP0653491

Description
The metabolism of 1-Acyl-sn-glycero-3-phosphoethanolamine compounds represents a tightly coordinated sequence of biosynthetic and degradative processes that connect lipid metabolism with central carbon pathways such as glycolysis. The pathway typically begins with the formation of glycerol 3-phosphate, generated through the NADPH-dependent reduction of dihydroxyacetone phosphate (DHAP) by glycerol-3-phosphate dehydrogenase, linking the lipid pathway to glycolytic intermediates. This glycerol 3-phosphate then serves as a foundational scaffold for phospholipid biosynthesis. In the first acylation step, glycerol-3-phosphate acyltransferase transfers an acyl group from a corresponding acyl-CoA (such as lauroyl-, myristoyl-, or palmitoyl-CoA) to the sn-1 position, producing a lysophosphatidic acid (LysoPA) species. A second acyl chain, typically unsaturated, is added at the sn-2 position by 1-acylglycerol-3-phosphate O-acyltransferase, forming a fully acylated phosphatidic acid (PA). This PA is then activated by CDP-diglyceride synthetase using cytidine triphosphate (CTP) to yield CDP-diacylglycerol (CDP-DG), a key intermediate in the biosynthesis of phospholipids. Through the action of phosphatidylserine synthase, L-serine is incorporated to form phosphatidylserine (PS), which is subsequently decarboxylated by phosphatidylserine decarboxylase to produce phosphatidylethanolamine (PE). This PE can then undergo N-acylation of its ethanolamine headgroup, catalyzed by phospholipase A1, which transfers an additional acyl group (often saturated) from an acyl-CoA to form 1-Acyl-sn-glycero-3-phosphoethanolamine (N-acyl-PE). At this point, the N-acyl-PE molecule may function as a membrane-associated signaling or structural lipid. However, it can also be routed back into central metabolism. Glycerophosphoryl diester phosphodiesterase hydrolyzes the compound to yield 1-acyl-sn-glycerol 3-phosphate, ethanolamine, and a proton. The liberated ethanolamine is further catabolized by ethanolamine ammonia-lyase, which converts it into acetaldehyde and ammonia. Acetaldehyde is then oxidized by acetaldehyde dehydrogenase in the presence of NAD⁺ and Coenzyme A to form acetyl-CoA, a core metabolic intermediate that feeds directly into the TCA cycle or glycolysis via the acetyl-CoA.

References
PMID 19047519